Nucleotide metabolism - Salmonella enterica subsp. enterica serovar Agona SL483
KEGG pathway sea01232
Organism: Salmonella enterica subsp. enterica serovar Agona SL483 (Prokaryotes > Bacteria > Enterobacteria > Salmonella)
Projected from a reference pathway through KEGG orthologs, so not all of it need apply to this organism.
Class: Pathway map

Deoxyribonucleotide biosynthesis, ADP/GDP/CDP/UDP => dATP/dGTP/dCTP/dUTP (module M00053, complete in this genome):
(1) ADP => dADP. dADP + Thioredoxin disulfide + H2O <=> Thioredoxin + ADP (R02017, EC 1.17.4.1). Catalysed by ribonucleoside-diphosphate reductase alpha chain: nrdA (SeAg_B2413), SeAg_B2924; ribonucleoside-diphosphate reductase beta chain: nrdB (SeAg_B2414), SeAg_B2925.
(2) dADP <=> dATP. ATP + dADP <=> ADP + dATP (R01137, EC 2.7.4.6). Catalysed by nucleoside-diphosphate kinase: ndk (SeAg_B2678).
(3) New starting compound: GDP => dGDP. dGDP + Thioredoxin disulfide + H2O <=> GDP + Thioredoxin (R02019, EC 1.17.4.1). Catalysed by ribonucleoside-diphosphate reductase alpha chain: nrdA, SeAg_B2924; ribonucleoside-diphosphate reductase beta chain: nrdB, SeAg_B2925.
(4) dGDP <=> dGTP. ATP + dGDP <=> ADP + dGTP (R01857, EC 2.7.4.6). Catalysed by nucleoside-diphosphate kinase: ndk.
(5) New starting compound: CDP => dCDP. dCDP + Thioredoxin disulfide + H2O <=> Thioredoxin + CDP (R02024, EC 1.17.4.1). Catalysed by ribonucleoside-diphosphate reductase alpha chain: nrdA, SeAg_B2924; ribonucleoside-diphosphate reductase beta chain: nrdB, SeAg_B2925.
(6) dCDP <=> dCTP. ATP + dCDP <=> ADP + dCTP (R02326, EC 2.7.4.6). Catalysed by nucleoside-diphosphate kinase: ndk.
(7) New starting compound: UDP <=> dUDP. dUDP + Thioredoxin disulfide + H2O <=> Thioredoxin + UDP (R02018, EC 1.17.4.1). Catalysed by ribonucleoside-diphosphate reductase alpha chain: nrdA, SeAg_B2924; ribonucleoside-diphosphate reductase beta chain: nrdB, SeAg_B2925.
(8) dUDP <=> dUTP. ATP + dUDP <=> ADP + dUTP (R02331, EC 2.7.4.6). Catalysed by nucleoside-diphosphate kinase: ndk.

Pyrimidine deoxyribonucleotide biosynthesis, UDP => dTTP (module M00938, complete in this genome):
(1) UDP <=> dUDP. Reaction R02018 (nrdA, SeAg_B2924, nrdB, SeAg_B2925), as in step 7 of module M00053.
(2) dUDP <=> dUTP. Reaction R02331 (ndk), as in step 8 of module M00053.
(3) dUTP => dUMP. dUTP + H2O <=> dUMP + Diphosphate (R02100, EC 3.6.1.23). Catalysed by dUTP diphosphatase: dut (SeAg_B3948).
(4) dUMP => dTMP. dUMP + 5,10-Methylenetetrahydrofolate <=> Dihydrofolate + dTMP (R02101, EC 2.1.1.45). Catalysed by thymidylate synthase: thyA (SeAg_B3148).
(5) dTMP => dTDP. ATP + dTMP <=> ADP + dTDP (R02094, EC 2.7.4.9). Catalysed by dTMP kinase: tmk (SeAg_B1986).
(6) dTDP <=> dTTP. ATP + dTDP <=> ADP + dTTP (R02093, EC 2.7.4.6). Catalysed by nucleoside-diphosphate kinase: ndk.

Guanine ribonucleotide biosynthesis, IMP => GDP,GTP (module M00050, complete in this genome):
(1) IMP => Xanthosine 5'-phosphate. IMP + NAD+ + H2O <=> Xanthosine 5'-phosphate + NADH + H+ (R01130, EC 1.1.1.205). Catalysed by IMP dehydrogenase: guaB (SeAg_B2660).
(2) Xanthosine 5'-phosphate => GMP. ATP + Xanthosine 5'-phosphate + Ammonia <=> AMP + Diphosphate + GMP (R01230, EC 6.3.5.2). Catalysed by GMP synthase (glutamine-hydrolysing): SeAg_B2582, guaA (SeAg_B2659). Alternatively: ATP + Xanthosine 5'-phosphate + L-Glutamine + H2O <=> AMP + Diphosphate + GMP + L-Glutamate (R01231, EC 6.3.5.2). Catalysed by GMP synthase (glutamine-hydrolysing): SeAg_B2582, guaA.
(3) GMP <=> GDP. ATP + GMP <=> ADP + GDP (R00332, EC 2.7.4.8). Catalysed by guanylate kinase: gmk (SeAg_B3957).
(4) GDP <=> GTP. ATP + GDP <=> ADP + GTP (R00330, EC 2.7.4.6). Catalysed by nucleoside-diphosphate kinase: ndk.

Pyrimidine ribonucleotide biosynthesis, UMP => UDP/UTP,CDP/CTP (module M00052, complete in this genome):
(1) UMP <=> UDP. ATP + UMP <=> ADP + UDP (R00158, EC 2.7.4.22). Catalysed by uridylate kinase: pyrH (SeAg_B0258).
(2) UDP <=> UTP. ATP + UDP <=> ADP + UTP (R00156, EC 2.7.4.6). Catalysed by nucleoside-diphosphate kinase: ndk.
(3) UTP => CTP. ATP + UTP + Ammonia <=> ADP + Orthophosphate + CTP (R00571, EC 6.3.4.2). Catalysed by CTP synthase: pyrG (SeAg_B3086). Alternatively: ATP + UTP + L-Glutamine + H2O <=> ADP + Orthophosphate + CTP + L-Glutamate (R00573, EC 6.3.4.2). Catalysed by CTP synthase: pyrG.
(4) CTP <=> CDP. ATP + CDP <=> ADP + CTP (R00570, EC 2.7.4.6). Catalysed by nucleoside-diphosphate kinase: ndk.

Adenine ribonucleotide biosynthesis, IMP => ADP,ATP (module M00049, complete in this genome):
(1) IMP => N6-(1,2-Dicarboxyethyl)-AMP. GTP + IMP + L-Aspartate <=> GDP + Orthophosphate + N6-(1,2-Dicarboxyethyl)-AMP (R01135, EC 6.3.4.4). Catalysed by adenylosuccinate synthase: purA (SeAg_B4644).
(2) N6-(1,2-Dicarboxyethyl)-AMP => AMP. N6-(1,2-Dicarboxyethyl)-AMP <=> Fumarate + AMP (R01083, EC 4.3.2.2). Catalysed by adenylosuccinate lyase: purB (SeAg_B1952).
(3) AMP <=> ADP. ATP + AMP <=> 2 ADP (R00127, EC 2.7.4.3). Catalysed by adenylate kinase: adk (SeAg_B0533).
(4) ADP <=> ATP. ATP + NDP <=> ADP + Nucleoside triphosphate (R00331, EC 2.7.4.6). Catalysed by nucleoside-diphosphate kinase: ndk.

Adenine ribonucleotide degradation, AMP => Urate (module M00958, partly present):
(1) AMP => IMP. Reaction R00181. No gene is listed for this step.
(2) IMP => Inosine. IMP + H2O <=> Inosine + Orthophosphate (R01126, EC 3.1.3.5, 3.1.3.-). Catalysed by 5'-nucleotidase: SeAg_B0728; 5'/3'-nucleotidase: surE (SeAg_B3052); 5'-nucleotidase / UDP-sugar diphosphatase: SeAg_B0540; GMP/IMP 5'-nucleotidase: SeAg_B3695.
(3) From the substrate of step 1: AMP => Adenosine. AMP + H2O <=> Adenosine + Orthophosphate (R00183, EC 3.1.3.5). Catalysed by 5'-nucleotidase: SeAg_B0728; 5'/3'-nucleotidase: surE; 5'-nucleotidase / UDP-sugar diphosphatase: SeAg_B0540.
(4) Adenosine => Inosine. Adenosine + H2O <=> Inosine + Ammonia (R01560, EC 3.5.4.4). Catalysed by adenosine deaminase: add (SeAg_B1711); purine-nucleoside/S-methyl-5'-thioadenosine phosphorylase / adenosine deaminase: SeAg_B2773.
(5) Inosine <=> Hypoxanthine. Inosine + Orthophosphate <=> Hypoxanthine + alpha-D-Ribose 1-phosphate (R01863, EC 2.4.2.1). Catalysed by purine-nucleoside phosphorylase: xapA (SeAg_B2566); purine-nucleoside phosphorylase: deoD (SeAg_B4892); purine-nucleoside/S-methyl-5'-thioadenosine phosphorylase / adenosine deaminase: SeAg_B2773; purine/pyrimidine-nucleoside phosphorylase: SeAg_B0428.
(6) Hypoxanthine => Xanthine. Reaction R01768 or R01769. No gene is listed for this step.
(7) Xanthine => Urate. Reaction R02103 or R02107. No gene is listed for this step.

Guanine ribonucleotide degradation, GMP => Urate (module M00959, partly present):
(1) GMP => Guanosine. GMP + H2O <=> Guanosine + Orthophosphate (R01227, EC 3.1.3.5, 3.1.3.-). Catalysed by 5'-nucleotidase: SeAg_B0728; 5'/3'-nucleotidase: surE; 5'-nucleotidase / UDP-sugar diphosphatase: SeAg_B0540; GMP/IMP 5'-nucleotidase: SeAg_B3695.
(2) Guanosine <=> Guanine. Guanosine + Orthophosphate <=> Guanine + alpha-D-Ribose 1-phosphate (R02147, EC 2.4.2.1). Catalysed by purine-nucleoside phosphorylase: xapA; purine-nucleoside phosphorylase: deoD; purine-nucleoside/S-methyl-5'-thioadenosine phosphorylase / adenosine deaminase: SeAg_B2773; purine/pyrimidine-nucleoside phosphorylase: SeAg_B0428.
(3) Guanine => Xanthine. Reaction R01676. No gene is listed for this step.
(4) Xanthine => Urate. Reaction R02103 or R02107. No gene is listed for this step.

Further reactions:
AMP => Adenine. AMP + H2O <=> Adenine + D-Ribose 5-phosphate (R00182, EC 3.2.2.4). Catalysed by AMP nucleosidase: amn (SeAg_B2112); pyrimidine/purine-5'-nucleotide nucleosidase: SeAg_B3111.
Adenine <=> AMP. AMP + Diphosphate <=> Adenine + 5-Phospho-alpha-D-ribose 1-diphosphate (R00190, EC 2.4.2.7). Catalysed by adenine phosphoribosyltransferase: apt (SeAg_B0527).
Hypoxanthine => IMP. IMP + Diphosphate <=> Hypoxanthine + 5-Phospho-alpha-D-ribose 1-diphosphate (R01132, EC 2.4.2.8). Catalysed by hypoxanthine phosphoribosyltransferase: hpt (SeAg_B0202).
GMP => IMP. IMP + Ammonia + NADP+ <=> GMP + NADPH + H+ (R01134, EC 1.7.1.7). Catalysed by GMP reductase: guaC (SeAg_B0161).
dGTP => Deoxyguanosine. dGTP + H2O <=> Deoxyguanosine + Triphosphate (R01856, EC 3.1.5.1). Catalysed by dGTPase: dgt (SeAg_B0247).
dGMP => Deoxyguanosine. dGMP + H2O <=> Deoxyguanosine + Orthophosphate (R01968, EC 3.1.3.5, 3.1.3.89). Catalysed by 5'-nucleotidase: SeAg_B0728; 5'/3'-nucleotidase: surE; 5'-deoxynucleotidase: SeAg_B2472; 5'-nucleotidase / UDP-sugar diphosphatase: SeAg_B0540.
Deoxyguanosine <=> Guanine. Deoxyguanosine + Orthophosphate <=> Guanine + 2-Deoxy-D-ribose 1-phosphate (R01969, EC 2.4.2.1). Catalysed by purine-nucleoside phosphorylase: xapA; purine-nucleoside phosphorylase: deoD.
Guanine => GMP. GMP + Diphosphate <=> Guanine + 5-Phospho-alpha-D-ribose 1-diphosphate (R01229, EC 2.4.2.22, 2.4.2.8). Catalysed by hypoxanthine phosphoribosyltransferase: hpt; xanthine phosphoribosyltransferase: gpt (SeAg_B0351).
dGMP <=> dGDP. ATP + dGMP <=> ADP + dGDP (R02090, EC 2.7.4.8). Catalysed by guanylate kinase: gmk.
CMP => Cytosine. CMP + H2O <=> Cytosine + D-Ribose 5-phosphate (R00510, EC 3.2.2.10). Catalysed by pyrimidine/purine-5'-nucleotide nucleosidase: SeAg_B3111.
Cytosine => Uracil. Cytosine + H2O <=> Uracil + Ammonia (R00974, EC 3.5.4.1). Catalysed by cytosine/creatinine deaminase: SeAg_B3525.
Uracil => UMP. UMP + Diphosphate <=> Uracil + 5-Phospho-alpha-D-ribose 1-diphosphate (R00966, EC 2.4.2.9). Catalysed by uracil phosphoribosyltransferase: upp (SeAg_B2645).
UMP => Uridine. UMP + H2O <=> Uridine + Orthophosphate (R00963, EC 3.1.3.5, 3.1.3.-). Catalysed by 5'-nucleotidase: SeAg_B0728; 5'/3'-nucleotidase: surE; pyrimidine 5'-nucleotidase: yjjG (SeAg_B4880); 5'-nucleotidase / UDP-sugar diphosphatase: SeAg_B0540.
Uridine => UMP. ATP + Uridine <=> ADP + UMP (R00964, EC 2.7.1.48). Catalysed by uridine kinase: udk (SeAg_B2249).
UMP => Uracil. UMP + H2O <=> Uracil + D-Ribose 5-phosphate (R12955, EC 3.2.2.10). Catalysed by pyrimidine/purine-5'-nucleotide nucleosidase: SeAg_B3111.
Uridine => UMP. GTP + Uridine <=> GDP + UMP (R00968, EC 2.7.1.48). Catalysed by uridine kinase: udk.
Uridine => Uracil. Uridine + H2O <=> Uracil + D-Ribose (R01080, EC 3.2.2.3, 3.2.2.8). Catalysed by pyrimidine-specific ribonucleoside hydrolase: SeAg_B0704; non-specific riboncleoside hydrolase: SeAg_B0058.
Uridine <=> Uracil. Uridine + Orthophosphate <=> Uracil + alpha-D-Ribose 1-phosphate (R01876, EC 2.4.2.2, 2.4.2.3). Catalysed by uridine phosphorylase: SeAg_B4137, udp (SeAg_B4199); purine/pyrimidine-nucleoside phosphorylase: SeAg_B0428.
CMP => Cytidine. CMP + H2O <=> Cytidine + Orthophosphate (R00511, EC 3.1.3.5, 3.1.3.-). Catalysed by 5'-nucleotidase: SeAg_B0728; 5'/3'-nucleotidase: surE; pyrimidine 5'-nucleotidase: yjjG; 5'-nucleotidase / UDP-sugar diphosphatase: SeAg_B0540.
Cytidine => CMP. ATP + Cytidine <=> ADP + CMP (R00513, EC 2.7.1.48). Catalysed by uridine kinase: udk.
CMP <=> CDP. ATP + CMP <=> ADP + CDP (R00512, EC 2.7.4.25). Catalysed by CMP/dCMP kinase: cmk (SeAg_B0986).
Cytidine => CMP. GTP + Cytidine <=> GDP + CMP (R00517, EC 2.7.1.48). Catalysed by uridine kinase: udk.
Cytidine => Uridine. Cytidine + H2O <=> Uridine + Ammonia (R01878, EC 3.5.4.5). Catalysed by cytidine deaminase: cdd (SeAg_B2329).
Cytidine => Cytosine. Cytidine + H2O <=> Cytosine + D-Ribose (R02137, EC 3.2.2.8). Catalysed by pyrimidine-specific ribonucleoside hydrolase: SeAg_B0704; non-specific riboncleoside hydrolase: SeAg_B0058.
Cytidine <=> Cytosine. Cytidine + Orthophosphate <=> Cytosine + alpha-D-Ribose 1-phosphate (R02296, EC 2.4.2.2). Catalysed by purine/pyrimidine-nucleoside phosphorylase: SeAg_B0428.
dCTP => dCMP. dCTP + H2O <=> dCMP + Diphosphate (R01668, EC 3.6.1.65). Catalysed by (d)CTP diphosphatase: SeAg_B1874.
dUMP => dUDP. ATP + dUMP <=> ADP + dUDP (R02098, EC 2.7.4.9). Catalysed by dTMP kinase: tmk.
dUMP => Deoxyuridine. dUMP + H2O <=> Deoxyuridine + Orthophosphate (R02102, EC 3.1.3.5, 3.1.3.89, 3.1.3.-). Catalysed by 5'-nucleotidase: SeAg_B0728; 5'/3'-nucleotidase: surE; 5'-deoxynucleotidase: SeAg_B2472; pyrimidine 5'-nucleotidase: yjjG; 5'-nucleotidase / UDP-sugar diphosphatase: SeAg_B0540.
Deoxyuridine => dUMP. ATP + Deoxyuridine <=> ADP + dUMP (R02099, EC 2.7.1.21). Catalysed by thymidine kinase: tdk (SeAg_B1395).
dCMP => Deoxycytidine. dCMP + H2O <=> Deoxycytidine + Orthophosphate (R01664, EC 3.1.3.5, 3.1.3.89, 3.1.3.-). Catalysed by 5'-nucleotidase: SeAg_B0728; 5'/3'-nucleotidase: surE; 5'-deoxynucleotidase: SeAg_B2472; pyrimidine 5'-nucleotidase: yjjG; 5'-nucleotidase / UDP-sugar diphosphatase: SeAg_B0540.
dCMP <=> dCDP. ATP + dCMP <=> ADP + dCDP (R01665, EC 2.7.4.25). Catalysed by CMP/dCMP kinase: cmk.
Deoxycytidine => Deoxyuridine. Deoxycytidine + H2O <=> Deoxyuridine + Ammonia (R02485, EC 3.5.4.5). Catalysed by cytidine deaminase: cdd.
dCTP => dUTP. dCTP + H2O <=> dUTP + Ammonia (R02325, EC 3.5.4.13). Catalysed by dCTP deaminase: dcd (SeAg_B2248).
dTMP => Thymidine. dTMP + H2O <=> Thymidine + Orthophosphate (R01569, EC 3.1.3.5, 3.1.3.89, 3.1.3.-). Catalysed by 5'-nucleotidase: SeAg_B0728; 5'/3'-nucleotidase: surE; 5'-deoxynucleotidase: SeAg_B2472; pyrimidine 5'-nucleotidase: yjjG; 5'-nucleotidase / UDP-sugar diphosphatase: SeAg_B0540.
Thymidine => dTMP. ATP + Thymidine <=> ADP + dTMP (R01567, EC 2.7.1.21). Catalysed by thymidine kinase: tdk.
dTMP => Thymine. dTMP + H2O <=> Thymine + 2-Deoxy-D-ribose 1-phosphate (R12956, EC 3.2.2.10). Catalysed by pyrimidine/purine-5'-nucleotide nucleosidase: SeAg_B3111.
Thymidine <=> Thymine. Thymidine + Orthophosphate <=> Thymine + 2-Deoxy-D-ribose 1-phosphate (R01570, EC 2.4.2.2, 2.4.2.4). Catalysed by thymidine phosphorylase: deoA (SeAg_B4890); purine/pyrimidine-nucleoside phosphorylase: SeAg_B0428.
dTTP => dTMP. dTTP + H2O <=> dTMP + Diphosphate (R11323, EC 3.6.1.9, 3.6.1.-). Catalysed by nucleoside triphosphate diphosphatase: SeAg_B3087; nucleoside triphosphate pyrophosphatase: maf (SeAg_B3562).
Inosine <=> IMP. ATP + Inosine <=> ADP + IMP (R01131, EC 2.7.1.73). Catalysed by inosine kinase: gsk (SeAg_B0537).
Adenosine <=> Adenine. Adenosine + Orthophosphate <=> Adenine + alpha-D-Ribose 1-phosphate (R01561, EC 2.4.2.1). Catalysed by purine-nucleoside phosphorylase: xapA; purine-nucleoside phosphorylase: deoD; purine-nucleoside/S-methyl-5'-thioadenosine phosphorylase / adenosine deaminase: SeAg_B2773; purine/pyrimidine-nucleoside phosphorylase: SeAg_B0428.
Xanthine => Xanthosine 5'-phosphate. Xanthosine 5'-phosphate + Diphosphate <=> Xanthine + 5-Phospho-alpha-D-ribose 1-diphosphate (R02142, EC 2.4.2.22, 2.4.2.8). Catalysed by hypoxanthine phosphoribosyltransferase: hpt; xanthine phosphoribosyltransferase: gpt.
Xanthosine 5'-phosphate => Xanthosine. Xanthosine 5'-phosphate + H2O <=> Xanthosine + Orthophosphate (R02719, EC 3.1.3.5). Catalysed by 5'-nucleotidase: SeAg_B0728; 5'/3'-nucleotidase: surE; 5'-nucleotidase / UDP-sugar diphosphatase: SeAg_B0540.
Xanthosine <=> Xanthine. Xanthosine + Orthophosphate <=> Xanthine + alpha-D-Ribose 1-phosphate (R02297, EC 2.4.2.1). Catalysed by purine-nucleoside phosphorylase: xapA; purine-nucleoside phosphorylase: deoD; purine/pyrimidine-nucleoside phosphorylase: SeAg_B0428.
ATP => AMP. ATP + H2O <=> AMP + Diphosphate (R00087, EC 3.6.1.9). Catalysed by nucleoside triphosphate diphosphatase: SeAg_B3087.
ATP => dATP. ATP + Formate <=> dATP + CO2 + H2O (R11634, EC 1.1.98.6). Catalysed by ribonucleoside-triphosphate reductase (formate): nrdD (SeAg_B4734).
GTP => GMP. GTP + H2O <=> GMP + Diphosphate (R00426, EC 3.6.1.9). Catalysed by nucleoside triphosphate diphosphatase: SeAg_B3087.
GTP => dGTP. GTP + Formate <=> dGTP + CO2 + H2O (R11633, EC 1.1.98.6). Catalysed by ribonucleoside-triphosphate reductase (formate): nrdD.
UTP => UMP. UTP + H2O <=> UMP + Diphosphate (R00662, EC 3.6.1.9, 3.6.1.-). Catalysed by nucleoside triphosphate diphosphatase: SeAg_B3087; nucleoside triphosphate pyrophosphatase: maf; UTP pyrophosphatase: SeAg_B3408.
UTP => dUTP. UTP + Formate <=> dUTP + CO2 + H2O (R11635, EC 1.1.98.6). Catalysed by ribonucleoside-triphosphate reductase (formate): nrdD.
CTP => CMP. CTP + H2O <=> CMP + Diphosphate (R00515, EC 3.6.1.65, 3.6.1.9, 3.6.1.-). Catalysed by nucleoside triphosphate diphosphatase: SeAg_B3087; nucleoside triphosphate pyrophosphatase: maf; (d)CTP diphosphatase: SeAg_B1874.
CTP => dCTP. CTP + Formate <=> dCTP + CO2 + H2O (R11636, EC 1.1.98.6). Catalysed by ribonucleoside-triphosphate reductase (formate): nrdD.
Guanosine <=> GMP. ATP + Guanosine <=> ADP + GMP (R01228, EC 2.7.1.73). Catalysed by inosine kinase: gsk.
XTP => Xanthosine 5'-phosphate. XTP + H2O <=> Xanthosine 5'-phosphate + Diphosphate (R02720, EC 3.6.1.66). Catalysed by XTP/dITP diphosphohydrolase: rdgB (SeAg_B3266).
dIDP <=> dITP. ATP + dIDP <=> ADP + dITP (R03530, EC 2.7.4.6). Catalysed by nucleoside-diphosphate kinase: ndk.
dITP => 2'-Deoxyinosine 5'-phosphate. dITP + H2O <=> 2'-Deoxyinosine 5'-phosphate + Diphosphate (R03531, EC 3.6.1.66). Catalysed by XTP/dITP diphosphohydrolase: rdgB.
2'-Deoxyinosine 5'-phosphate => Deoxyinosine. 2'-Deoxyinosine 5'-phosphate + H2O <=> Deoxyinosine + Orthophosphate (R12958, EC 3.1.3.5, 3.1.3.89). Catalysed by 5'-nucleotidase: SeAg_B0728; 5'/3'-nucleotidase: surE; 5'-deoxynucleotidase: SeAg_B2472; 5'-nucleotidase / UDP-sugar diphosphatase: SeAg_B0540.
Deoxyinosine <=> Hypoxanthine. Deoxyinosine + Orthophosphate <=> Hypoxanthine + 2-Deoxy-D-ribose 1-phosphate (R02748, EC 2.4.2.1). Catalysed by purine-nucleoside phosphorylase: xapA; purine-nucleoside phosphorylase: deoD.
XTP => XDP. XTP + H2O <=> XDP + Orthophosphate (R12589, EC 3.6.1.73). Catalysed by inosine/xanthosine triphosphatase: SeAg_B4908.
ITP => IDP. ITP + H2O <=> IDP + Orthophosphate (R00719, EC 3.6.1.73). Catalysed by inosine/xanthosine triphosphatase: SeAg_B4908.
IDP <=> ITP. ATP + IDP <=> ADP + ITP (R00722, EC 2.7.4.6). Catalysed by nucleoside-diphosphate kinase: ndk.
dAMP <=> dADP. ATP + dAMP <=> ADP + dADP (R01547, EC 2.7.4.3). Catalysed by adenylate kinase: adk.
dAMP => Deoxyadenosine. dAMP + H2O <=> Deoxyadenosine + Orthophosphate (R02088, EC 3.1.3.5, 3.1.3.89). Catalysed by 5'-nucleotidase: SeAg_B0728; 5'/3'-nucleotidase: surE; 5'-deoxynucleotidase: SeAg_B2472; 5'-nucleotidase / UDP-sugar diphosphatase: SeAg_B0540.
Deoxyadenosine => Deoxyinosine. Deoxyadenosine + H2O <=> Deoxyinosine + Ammonia (R02556, EC 3.5.4.4). Catalysed by adenosine deaminase: add.
Deoxyadenosine <=> Adenine. Deoxyadenosine + Orthophosphate <=> Adenine + 2-Deoxy-D-ribose 1-phosphate (R02557, EC 2.4.2.1). Catalysed by purine-nucleoside phosphorylase: xapA; purine-nucleoside phosphorylase: deoD.

Modules complete in this genome:
Adenine ribonucleotide biosynthesis, IMP => ADP,ATP (M00049)
Guanine ribonucleotide biosynthesis, IMP => GDP,GTP (M00050)
Pyrimidine ribonucleotide biosynthesis, UMP => UDP/UTP,CDP/CTP (M00052)
Deoxyribonucleotide biosynthesis, ADP/GDP/CDP/UDP => dATP/dGTP/dCTP/dUTP (M00053)
Pyrimidine deoxyribonucleotide biosynthesis, UDP => dTTP (M00938)
